# Lysine biosynthesis - Cupriavidus sp. ISTL7
KEGG pathway cupr00300
Organism: Cupriavidus sp. ISTL7 (Prokaryotes > Bacteria > Betaproteobacteria > Cupriavidus)
The steps and any description are KEGG's general ones. This genome's genes are matched to them by orthology.
Only part of this genome's gene assignments is listed here.
Class: Metabolism > Amino acid metabolism

Lysine biosynthesis, succinyl-DAP pathway, aspartate => lysine (module M00016, complete in this genome)
Step 1: L-Aspartate => 4-Phospho-L-aspartate. Reaction R00480.
Step 2: 4-Phospho-L-aspartate => L-Aspartate 4-semialdehyde. L-Aspartate 4-semialdehyde + Orthophosphate + NADP+ <=> 4-Phospho-L-aspartate + NADPH + H+ (R02291, EC 1.2.1.11). Catalysed by aspartate-semialdehyde dehydrogenase: asd (IC580_09920).
Step 3: L-Aspartate 4-semialdehyde => (2S,4S)-4-Hydroxy-2,3,4,5-tetrahydrodipicolinate. Reaction R10147.
Step 4: (2S,4S)-4-Hydroxy-2,3,4,5-tetrahydrodipicolinate => 2,3,4,5-Tetrahydrodipicolinate. 2,3,4,5-Tetrahydrodipicolinate + NAD+ + H2O <=> (2S,4S)-4-Hydroxy-2,3,4,5-tetrahydrodipicolinate + NADH + H+ (R04198, EC 1.17.1.8). Catalysed by 4-hydroxy-tetrahydrodipicolinate reductase: dapB (IC580_12180), dapB (IC580_13050). Alternatively: 2,3,4,5-Tetrahydrodipicolinate + NADP+ + H2O <=> (2S,4S)-4-Hydroxy-2,3,4,5-tetrahydrodipicolinate + NADPH + H+ (R04199, EC 1.17.1.8). Catalysed by 4-hydroxy-tetrahydrodipicolinate reductase: dapB.
Step 5: 2,3,4,5-Tetrahydrodipicolinate => N-Succinyl-2-L-amino-6-oxoheptanedioate. Succinyl-CoA + 2,3,4,5-Tetrahydrodipicolinate + H2O <=> CoA + N-Succinyl-2-L-amino-6-oxoheptanedioate (R04365, EC 2.3.1.117). Catalysed by 2,3,4,5-tetrahydropyridine-2,6-dicarboxylate N-succinyltransferase: dapD (IC580_05990).
Step 6: N-Succinyl-2-L-amino-6-oxoheptanedioate <=> N-Succinyl-LL-2,6-diaminoheptanedioate. N-Succinyl-LL-2,6-diaminoheptanedioate + 2-Oxoglutarate <=> N-Succinyl-2-L-amino-6-oxoheptanedioate + L-Glutamate (R04475, EC 2.6.1.17). Catalysed by acetylornithine/N-succinyldiaminopimelate aminotransferase: IC580_11610.
Step 7: N-Succinyl-LL-2,6-diaminoheptanedioate => LL-2,6-Diaminoheptanedioate. N-Succinyl-LL-2,6-diaminoheptanedioate + H2O <=> Succinate + LL-2,6-Diaminoheptanedioate (R02734, EC 3.5.1.18). Catalysed by succinyl-diaminopimelate desuccinylase: dapE (IC580_05975).
Step 8: LL-2,6-Diaminoheptanedioate <=> meso-2,6-Diaminoheptanedioate (R02735, EC 5.1.1.7). Catalysed by diaminopimelate epimerase: dapF (IC580_00740).
Step 9: meso-2,6-Diaminoheptanedioate => L-Lysine. meso-2,6-Diaminoheptanedioate <=> L-Lysine + CO2 (R00451, EC 4.1.1.20). Catalysed by diaminopimelate decarboxylase: lysA (IC580_13375).

Further reactions
  UDP-N-acetylmuramoyl-L-alanyl-gamma-D-glutamyl-meso-2,6-diaminopimelate => UDP-N-acetylmuramoyl-L-alanyl-D-glutamyl-6-carboxy-L-lysyl-D-alanyl-D-alanine. ATP + UDP-N-acetylmuramoyl-L-alanyl-gamma-D-glutamyl-meso-2,6-diaminopimelate + D-Alanyl-D-alanine <=> ADP + Orthophosphate + UDP-N-acetylmuramoyl-L-alanyl-D-glutamyl-6-carboxy-L-lysyl-D-alanyl-D-alanine (R04617, EC 6.3.2.10). Catalysed by UDP-N-acetylmuramoyl-tripeptide--D-alanyl-D-alanine ligase: murF (IC580_12645).

Modules complete in this genome
  Lysine biosynthesis, succinyl-DAP pathway, aspartate => lysine (M00016)
